A KEGG organism pathway
Organism: Pectobacterium carotovorum subsp. carotovorum PC1 (Prokaryotes > Bacteria > Enterobacteria > Pectobacterium)
Projected from a reference pathway through KEGG orthologs, so not all of it need apply to this organism.

[Reactions]
Propenoyl-CoA <=> 3-Hydroxypropionyl-CoA. 3-Hydroxypropionyl-CoA <=> Propenoyl-CoA + H2O (R03045, EC 4.2.1.17). Catalysed by 3-hydroxyacyl-CoA dehydrogenase / enoyl-CoA hydratase / 3-hydroxybutyryl-CoA epimerase: PC1_2821; 3-hydroxyacyl-CoA dehydrogenase / enoyl-CoA hydratase / 3-hydroxybutyryl-CoA epimerase / enoyl-CoA isomerase: PC1_4044.
3-Oxopropanoate => Acetyl-CoA. 3-Oxopropanoate + CoA + NAD+ <=> Acetyl-CoA + CO2 + NADH + H+ (R00705, EC 1.2.1.18, 1.2.1.27). Catalysed by malonate-semialdehyde dehydrogenase (acetylating) / methylmalonate-semialdehyde dehydrogenase: PC1_1334.
3-Oxopropanoate => Acetyl-CoA. 3-Oxopropanoate + CoA + NADP+ <=> Acetyl-CoA + CO2 + NADPH + H+ (R00706, EC 1.2.1.18). Catalysed by malonate-semialdehyde dehydrogenase (acetylating) / methylmalonate-semialdehyde dehydrogenase: PC1_1334.
beta-Alanine <=> 3-Oxopropanoate. beta-Alanine + 2-Oxoglutarate <=> 3-Oxopropanoate + L-Glutamate (R00908, EC 2.6.1.19). Catalysed by 4-aminobutyrate aminotransferase: PC1_2233.
beta-Alanine => Pantothenate. ATP + (R)-Pantoate + beta-Alanine <=> AMP + Diphosphate + Pantothenate (R02473, EC 6.3.2.1). Catalysed by pantoate--beta-alanine ligase: PC1_3119.
L-Aspartate => beta-Alanine. L-Aspartate <=> beta-Alanine + CO2 (R00489, EC 4.1.1.11). Catalysed by aspartate 1-decarboxylase: PC1_3120.
4-Aminobutyraldehyde => 4-Aminobutanoate. 4-Aminobutyraldehyde + NAD+ + H2O <=> 4-Aminobutanoate + NADH + H+ (R02549, EC 1.2.1.19). Catalysed by aminobutyraldehyde dehydrogenase: PC1_1415.

The pathway described above: beta-Alanine metabolism - Pectobacterium carotovorum subsp. carotovorum PC1
KEGG pathway pct00410
Class: Metabolism > Metabolism of other amino acids
